One subsystem of 1262894.0 (lanl/friendlyNets), a genome-scale metabolic model of Eubacterium sp. CAG:841: 3 reactions and 1 gene.
The model file names no subsystems; reactions are grouped by the subsystem or pathway that their identifiers have in BiGG, VMH, KEGG or MetaCyc, so a group may be only a fragment of its pathway.

reaction | equation | compartment | EC | gene rule | PMID
ATP:pyridoxal 5'-phosphotransferase | Pyridoxal + ATP -> Pyridoxal phosphate + ADP + H+ | cytosol | 2.7.1.35 | CDE17042.1 | -
ATP:pyridoxine 5'-phosphotransferase | Pyridoxol + ATP -> Pyridoxine phosphate + ADP + H+ | cytosol | 2.7.1.-, 2.7.1.35 | CDE17042.1 | -
ATP:pyridoxal 5'-phosphotransferase | PM + ATP -> Pyridoxamine phosphate + ADP + H+ | cytosol | 2.7.1.35 | CDE17042.1 | -

Subsystem: Vitamin B6 metabolism